One subsystem of AGORA2 Staphylococcus aureus subsp aureus VRS5, a genome-scale metabolic model of Staphylococcus aureus subsp aureus VRS5, version 2.01: 7 reactions and 9 genes.

- Formate + NAD+ -> CO2 + NADH in the cytosol. Formate Dehydrogenase (EC 1.2.1.2), encoded by MQI_RS16435 or MQI_RS06230 or MQI_RS16295. Rhea 15988; KEGG R00519; MetaNetX MNXR99475.
- CO2 + glycolaldehyde -> H+ + 3-hydroxypyruvate in the cytosol. Glycoaldehyde:CO2 ligase (EC 4.1.1.40), no gene assigned. MetaNetX MNXR3013.
- Oxidized ferredoxin + 2 L-glutamate <-> 2-Oxoglutarate + Reduced ferredoxin + L-glutamine in the cytosol. glu-L[c]:ferredoxin oxidoreductase (transaminating) (EC 1.4.7.1), encoded by MQI_RS17175. MetaNetX MNXR35431.
- glyoxylate + H2O + NAD+ -> 2 H+ + NADH + oxalate(2-) in the cytosol. Glyoxylate Oxidase, encoded by MQI_RS14595 or MQI_RS15530. MetaNetX MNXR100304.
- glyoxylate + H+ + NADH -> glycolate + NAD+ in the cytosol. Glycolate dehydrogenase (NAD) (EC 1.1.1.26), encoded by (MQI_RS16410 or MQI_RS09535) and (MQI_RS09535 or MQI_RS16410). MetaNetX MNXR2759.
- glyoxylate + H+ + NADPH -> glycolate + NADP+ in the cytosol. Glycolate Dehydrogenase (NADP) (EC 1.1.1.79), encoded by (MQI_RS16410 or MQI_RS09535) and (MQI_RS16410 or MQI_RS09535). Rhea 10995; KEGG R00465; MetaNetX MNXR100332.
- 2-phosphonatoglycolate(3-) + H2O -> glycolate + phosphate in the cytosol. Phosphoglycolate Phosphatase (EC 3.1.3.18), encoded by MQI_RS16490. MetaNetX MNXR4193.

Subsystem: Glyoxylate and dicarboxylate metabolism